Pathway: Metabolic pathways - Corallococcus macrosporus DSM 14697 (part 5 of 8)
KEGG pathway mmas01100
Organism: Corallococcus macrosporus DSM 14697 (Prokaryotes > Bacteria > Myxococcota > Corallococcus)
Genes are placed on KEGG's reference pathway by orthology. The organism may not use every step.

[Further reactions]
3-Oxohexadecanoyl-[acp] <=> (3R)-3-Hydroxypalmitoyl-[acyl-carrier protein]. (3R)-3-Hydroxypalmitoyl-[acyl-carrier protein] + NADP+ <=> 3-Oxohexadecanoyl-[acp] + NADPH + H+ (R04543, EC 1.1.1.100). Catalysed by 3-oxoacyl-[acyl-carrier protein] reductase: MYMAC_000220, MYMAC_000937, MYMAC_004291, MYMAC_004668, MYMAC_006946.
(3R)-3-Hydroxypalmitoyl-[acyl-carrier protein] <=> trans-Hexadec-2-enoyl-[acp]. (3R)-3-Hydroxypalmitoyl-[acyl-carrier protein] <=> trans-Hexadec-2-enoyl-[acp] + H2O (R04544, EC 4.2.1.59). Catalysed by 3-hydroxyacyl-[acyl-carrier-protein] dehydratase: MYMAC_004623.
3-Oxopropanoate <=> 3-Hydroxypropanoate. 3-Hydroxypropanoate + NADP+ <=> 3-Oxopropanoate + NADPH + H+ (R09289, EC 1.1.1.-). Catalysed by 3-hydroxypropanoate dehydrogenase: MYMAC_001615; 3-hydroxy acid dehydrogenase / malonic semialdehyde reductase: MYMAC_006564.
3-Hydroxypropionyl-CoA <=> Propenoyl-CoA. 3-Hydroxypropionyl-CoA <=> Propenoyl-CoA + H2O (R03045, EC 4.2.1.17). Catalysed by 3-hydroxyacyl-CoA dehydrogenase / enoyl-CoA hydratase / 3-hydroxybutyryl-CoA epimerase: MYMAC_005231, MYMAC_006687.
Propenoyl-CoA <=> Propanoyl-CoA. Propanoyl-CoA + NADP+ <=> Propenoyl-CoA + NADPH + H+ (R00919, EC 1.3.1.84). Catalysed by acryloyl-coenzyme A reductase: MYMAC_004185.
Propanoyl-CoA <=> (S)-Methylmalonyl-CoA. ATP + Propanoyl-CoA + HCO3- <=> ADP + Orthophosphate + (S)-Methylmalonyl-CoA (R01859, EC 6.4.1.3). Catalysed by propionyl-CoA carboxylase beta subunit: MYMAC_001144.
(R)-Methylmalonyl-CoA <=> Succinyl-CoA (R00833, EC 5.4.99.2). Catalysed by methylmalonyl-CoA mutase: MYMAC_002235, MYMAC_002236.
(3S)-Citramalyl-CoA <=> Acetyl-CoA + Pyruvate (R00237, EC 4.1.3.25). Catalysed by (S)-citramalyl-CoA lyase: MYMAC_003592.
Long-chain trans-2-enoyl-[acyl-carrier protein] => Long-chain acyl-[acyl-carrier protein]. Long-chain acyl-[acyl-carrier protein] + NAD+ <=> Long-chain trans-2-enoyl-[acyl-carrier protein] + NADH + H+ (R13261, EC 1.3.1.118). Catalysed by meromycolic acid enoyl-[acyl-carrier protein] reductase: MYMAC_005815.
Very-long-chain trans-2-enoyl-[acyl-carrier protein] => Very-long-chain acyl-[acyl-carrier protein]. Very-long-chain acyl-[acyl-carrier protein] + NAD+ <=> Very-long-chain trans-2-enoyl-[acyl-carrier protein] + NADH + H+ (R13265, EC 1.3.1.118). Catalysed by meromycolic acid enoyl-[acyl-carrier protein] reductase: MYMAC_005815.
Ultra-long-chain mono-unsaturated trans-2-enoyl-[acyl-carrier protein] <=> Ultra-long-chain mono-unsaturated acyl-[acyl-carrier protein]. Ultra-long-chain mono-unsaturated acyl-[acyl-carrier protein] + NAD+ <=> Ultra-long-chain mono-unsaturated trans-2-enoyl-[acyl-carrier protein] + NADH + H+ (R13269, EC 1.3.1.118). Catalysed by meromycolic acid enoyl-[acyl-carrier protein] reductase: MYMAC_005815.
Ultra-long-chain di-unsaturated trans-2-enoyl-[acyl-carrier protein] <=> Ultra-long-chain di-unsaturated acyl-[acyl-carrier protein]. Ultra-long-chain di-unsaturated acyl-[acyl-carrier protein] + NAD+ <=> Ultra-long-chain di-unsaturated trans-2-enoyl-[acyl-carrier protein] + NADH + H+ (R13273, EC 1.3.1.118). Catalysed by meromycolic acid enoyl-[acyl-carrier protein] reductase: MYMAC_005815.
2-Hydroxymuconate semialdehyde <=> 2-Hydroxymuconate. 2-Hydroxymuconate semialdehyde + NAD+ + H2O <=> 2-Hydroxymuconate + NADH + H+ (R02762, EC 1.2.1.85). Catalysed by aminomuconate-semialdehyde/2-hydroxymuconate-6-semialdehyde dehydrogenase: MYMAC_000943.
gamma-Oxalocrotonate <=> 2-Hydroxy-2,4-pentadienoate. gamma-Oxalocrotonate <=> 2-Hydroxy-2,4-pentadienoate + CO2 (R02602, EC 4.1.1.77). Catalysed by 2-oxo-3-hexenedioate decarboxylase: MYMAC_000948.
2-Hydroxy-5-methyl-cis,cis-muconic semialdehyde <=> 2-Hydroxy-5-methyl-cis,cis-muconate. 2-Hydroxy-5-methyl-cis,cis-muconic semialdehyde + NAD+ + H2O <=> 2-Hydroxy-5-methyl-cis,cis-muconate + NADH + H+ (R05353, EC 1.2.1.85). Catalysed by aminomuconate-semialdehyde/2-hydroxymuconate-6-semialdehyde dehydrogenase: MYMAC_000943.
2-Oxo-5-methyl-cis-muconate <=> 2-Hydroxy-cis-hex-2,4-dienoate. 2-Oxo-5-methyl-cis-muconate <=> 2-Hydroxy-cis-hex-2,4-dienoate + CO2 (R05374, EC 4.1.1.77). Catalysed by 2-oxo-3-hexenedioate decarboxylase: MYMAC_000948.
OPC8-CoA <=> trans-2-Enoyl-OPC8-CoA. OPC8-CoA + FAD <=> trans-2-Enoyl-OPC8-CoA + FADH2 (R07888, EC 1.3.3.6). Catalysed by acyl-CoA oxidase: MYMAC_006138.
3-Oxo-OPC8-CoA <=> OPC6-CoA. OPC6-CoA + Acetyl-CoA <=> CoA + 3-Oxo-OPC8-CoA (R07891, EC 2.3.1.16). Catalysed by acetyl-CoA acyltransferase: MYMAC_005027, MYMAC_005232.
OPC6-CoA <=> trans-2-Enoyl-OPC6-CoA. OPC6-CoA + FAD <=> trans-2-Enoyl-OPC6-CoA + FADH2 (R07892, EC 1.3.3.6). Catalysed by acyl-CoA oxidase: MYMAC_006138.
3-Oxo-OPC6-CoA <=> OPC4-CoA. OPC4-CoA + Acetyl-CoA <=> CoA + 3-Oxo-OPC6-CoA (R07895, EC 2.3.1.16). Catalysed by acetyl-CoA acyltransferase: MYMAC_005027, MYMAC_005232.
OPC4-CoA <=> trans-2-Enoyl-OPC4-CoA. OPC4-CoA + FAD <=> trans-2-Enoyl-OPC4-CoA + FADH2 (R07896, EC 1.3.3.6). Catalysed by acyl-CoA oxidase: MYMAC_006138.
3-Oxo-OPC4-CoA <=> (+)-7-Isojasmonic acid CoA. (+)-7-Isojasmonic acid CoA + Acetyl-CoA <=> CoA + 3-Oxo-OPC4-CoA (R07899, EC 2.3.1.16). Catalysed by acetyl-CoA acyltransferase: MYMAC_005027, MYMAC_005232.
(R)-3-Hydroxybutanoyl-CoA <=> Crotonoyl-CoA. (R)-3-Hydroxybutanoyl-CoA <=> Crotonoyl-CoA + H2O (R03027, EC 4.2.1.55). Catalysed by 3-hydroxybutyryl-CoA dehydratase: MYMAC_002967.
2-Oxoglutarate <=> L-Glutamate. L-Glutamate + NADP+ + H2O <=> 2-Oxoglutarate + Ammonia + NADPH + H+ (R00248, EC 1.4.1.13, 1.4.1.3). Catalysed by glutamate dehydrogenase (NAD(P)+): MYMAC_004250, MYMAC_005652; glutamate synthase (NADPH) large chain: MYMAC_003854; glutamate synthase (NADPH) small chain: MYMAC_003855.
D-Erythrose 4-phosphate + Glycerone phosphate <=> Sedoheptulose 1,7-bisphosphate. Sedoheptulose 1,7-bisphosphate <=> Glycerone phosphate + D-Erythrose 4-phosphate (R01829, EC 4.1.2.13). Catalysed by fructose-bisphosphate aldolase, class I: MYMAC_003692.
5'-Methylthioadenosine <=> S-Methyl-5-thio-D-ribose 1-phosphate. 5'-Methylthioadenosine + Orthophosphate <=> Adenine + S-Methyl-5-thio-D-ribose 1-phosphate (R01402, EC 2.4.2.28). Catalysed by 5'-methylthioadenosine phosphorylase: MYMAC_005722, MYMAC_006114; purine-nucleoside/S-methyl-5'-thioadenosine phosphorylase / adenosine deaminase: MYMAC_002948.
S-Methyl-5-thio-D-ribose 1-phosphate <=> S-Methyl-5-thio-D-ribulose 1-phosphate (R04420, EC 5.3.1.23). Catalysed by methylthioribose-1-phosphate isomerase: MYMAC_006113.
Pyruvate <=> (S)-2-Acetolactate. (S)-2-Acetolactate + CO2 <=> 2 Pyruvate (R00226, EC 2.2.1.6). Catalysed by acetolactate synthase I/II/III large subunit: MYMAC_002806.
2-Oxobutanoate <=> (S)-2-Aceto-2-hydroxybutanoate. Pyruvate + 2-Oxobutanoate <=> (S)-2-Aceto-2-hydroxybutanoate + CO2 (R08648, EC 2.2.1.6). Catalysed by acetolactate synthase I/II/III large subunit: MYMAC_002806.
(S)-3-Methyl-2-oxopentanoic acid <=> L-Isoleucine. L-Isoleucine + 2-Oxoglutarate <=> (S)-3-Methyl-2-oxopentanoic acid + L-Glutamate (R02199, EC 2.6.1.42). Catalysed by branched-chain amino acid aminotransferase: MYMAC_002937.
5-Oxopentanoate <=> Glutarate. 5-Oxopentanoate + NAD+ + H2O <=> Glutarate + NADH + H+ (R02401, EC 1.2.1.20). Catalysed by succinate-semialdehyde dehydrogenase / glutarate-semialdehyde dehydrogenase: MYMAC_000618.
L-2-Aminoadipate <=> 2-Oxoadipate. L-2-Aminoadipate + 2-Oxoglutarate <=> 2-Oxoadipate + L-Glutamate (R01939, EC 2.6.1.39). Catalysed by 2-aminoadipate transaminase: MYMAC_000221.
D-Glycerate <=> 2-Phospho-D-glycerate. D-Glycerate + ATP <=> 2-Phospho-D-glycerate + ADP (R08572, EC 2.7.1.165). Catalysed by glycerate 2-kinase: MYMAC_005367.
L-Proline <=> L-Prolyl-[pcp]. L-Proline + Peptidyl-carrier protein + ATP <=> L-Prolyl-[pcp] + AMP + Diphosphate (R06746, EC 6.2.1.53). Catalysed by L-proline---[L-prolyl-carrier protein] ligase: MYMAC_004223.
L-Prolyl-[pcp] <=> Pyrrole-2-carbonyl-[pcp]. L-Prolyl-[pcp] + 2 Electron-transferring flavoprotein <=> Pyrrole-2-carbonyl-[pcp] + 2 Reduced electron-transferring flavoprotein (R06747, EC 1.3.8.14). Catalysed by L-prolyl-PCP dehydrogenase: MYMAC_004222.
Uridine <=> alpha-D-Ribose 1-phosphate. Uridine + Orthophosphate <=> Uracil + alpha-D-Ribose 1-phosphate (R01876, EC 2.4.2.2). Catalysed by pyrimidine-nucleoside phosphorylase: MYMAC_005503.
D-Ribulose 1-phosphate <=> Glycerone phosphate. D-Ribulose 1-phosphate <=> Glycerone phosphate + Glycolaldehyde (R12696, EC 4.1.2.17). Catalysed by L-fuculose-phosphate aldolase: MYMAC_006112.
(GlcN)1 (Ino(acyl)-P)1 (Man)2 (EtN)1 (P)1 <=> (GlcN)1 (Ino(acyl)-P)1 (Man)3 (EtN)1 (P)1. Dolichyl phosphate D-mannose + G00148 <=> Dolichyl phosphate + G00149 (R05922, EC 2.4.1.-). Catalysed by GPI mannosyltransferase 3: MYMAC_001989.
2-Methoxy-6-all-trans-polyprenyl-1,4-benzoquinol <=> 5-Methoxy-2-methyl-3-(all-trans-polyprenyl)benzene-1,4-diol. S-Adenosyl-L-methionine + 2-Methoxy-6-all-trans-polyprenyl-1,4-benzoquinol <=> S-Adenosyl-L-homocysteine + 5-Methoxy-2-methyl-3-(all-trans-polyprenyl)benzene-1,4-diol (R09737, EC 2.1.1.201). Catalysed by demethylmenaquinone methyltransferase / 2-methoxy-6-polyprenyl-1,4-benzoquinol methylase: MYMAC_003466.
D-Xylulose <=> D-Xylulose 5-phosphate. ATP + D-Xylulose <=> ADP + D-Xylulose 5-phosphate (R01639, EC 2.7.1.17). Catalysed by xylulokinase: MYMAC_002833.
Cob(II)yrinate a,c diamide <=> Adenosyl cobyrinate a,c diamide. 2 ATP + 2 Cob(II)yrinate a,c diamide + [Reduced NADPH---hemoprotein reductase] <=> 2 Triphosphate + 2 Adenosyl cobyrinate a,c diamide + [Oxidized NADPH---hemoprotein reductase] (R12184, EC 2.5.1.17). Catalysed by cob(I)alamin adenosyltransferase: MYMAC_005729.
trans-Cinnamate <=> cis-3-(3-Carboxyethenyl)-3,5-cyclohexadiene-1,2-diol. trans-Cinnamate + Oxygen + NADH + H+ <=> cis-3-(3-Carboxyethenyl)-3,5-cyclohexadiene-1,2-diol + NAD+ (R06783, EC 1.14.12.19). Catalysed by 3-phenylpropionate/trans-cinnamate dioxygenase ferredoxin component: MYMAC_002732.
trans-3-Hydroxycinnamate <=> trans-2,3-Dihydroxycinnamate. trans-3-Hydroxycinnamate + Oxygen + NADH + H+ <=> trans-2,3-Dihydroxycinnamate + H2O + NAD+ (R06787, EC 1.14.13.127). Catalysed by 3-(3-hydroxy-phenyl)propionate hydroxylase: MYMAC_001716, MYMAC_003475, MYMAC_007034.
5-Carboxy-2-pentenoyl-CoA <=> (3S)-3-Hydroxyadipyl-CoA. 5-Carboxy-2-pentenoyl-CoA + H2O <=> (3S)-3-Hydroxyadipyl-CoA (R06942, EC 4.2.1.17). Catalysed by 3-hydroxyacyl-CoA dehydrogenase / enoyl-CoA hydratase / 3-hydroxybutyryl-CoA epimerase: MYMAC_005231, MYMAC_006687.
(3S)-3-Hydroxyadipyl-CoA <=> 3-Oxoadipyl-CoA. (3S)-3-Hydroxyadipyl-CoA + NAD+ <=> 3-Oxoadipyl-CoA + NADH + H+ (R06941, EC 1.1.1.157, 1.1.1.35). Catalysed by 3-hydroxybutyryl-CoA dehydrogenase: MYMAC_003743, MYMAC_005124; 3-hydroxyacyl-CoA dehydrogenase / enoyl-CoA hydratase / 3-hydroxybutyryl-CoA epimerase: MYMAC_005231, MYMAC_006687.
3-Oxoadipyl-CoA <=> Succinyl-CoA. Succinyl-CoA + Acetyl-CoA <=> CoA + 3-Oxoadipyl-CoA (R00829, EC 2.3.1.16). Catalysed by acetyl-CoA acyltransferase: MYMAC_005027, MYMAC_005232.
(2S,3R)-3-Hydroxybutane-1,2,3-tricarboxylate <=> Succinate. (2S,3R)-3-Hydroxybutane-1,2,3-tricarboxylate <=> Pyruvate + Succinate (R00409, EC 4.1.3.30). Catalysed by isocitrate/methylisocitrate lyase: MYMAC_006149.
3-Methoxy-4-hydroxy-5-polyprenylbenzoate <=> 2-Polyprenyl-6-methoxyphenol. 3-Methoxy-4-hydroxy-5-polyprenylbenzoate <=> 2-Polyprenyl-6-methoxyphenol + CO2 (R08772, EC 4.1.1.130). Catalysed by 4-hydroxy-3-methoxy-5-polyprenylbenzoate decarboxylase: MYMAC_001145, MYMAC_007155.
Isopenicillin N <=> Penicillin N (R04147, EC 5.1.1.17). Catalysed by isopenicillin-N epimerase: MYMAC_005550.
D-Glyceraldehyde 3-phosphate + Pyruvate <=> 1-Deoxy-D-xylulose 5-phosphate. Pyruvate + D-Glyceraldehyde 3-phosphate <=> 1-Deoxy-D-xylulose 5-phosphate + CO2 (R05636, EC 2.2.1.7). Catalysed by 1-deoxy-D-xylulose-5-phosphate synthase: MYMAC_004533.
Oxaloacetate <=> L-Aspartate. L-Aspartate + 2-Oxoglutarate <=> Oxaloacetate + L-Glutamate (R00355, EC 2.6.1.1). Catalysed by aspartate aminotransferase: MYMAC_000545, MYMAC_003338.
Pyruvate <=> L-Alanine. L-Alanine + 2-Oxoglutarate <=> Pyruvate + L-Glutamate (R00258, EC 2.6.1.2). Catalysed by alanine-synthesizing transaminase: MYMAC_001263.
(6Z,9Z,12Z,15Z,18Z,21Z)-Tetracosahexaenoyl-CoA => (2E,6Z,9Z,12Z,15Z,18Z,21Z)-Tetracosaheptaenoyl-CoA. (6Z,9Z,12Z,15Z,18Z,21Z)-Tetracosahexaenoyl-CoA + Oxygen <=> (2E,6Z,9Z,12Z,15Z,18Z,21Z)-Tetracosaheptaenoyl-CoA + Hydrogen peroxide (R07934, EC 1.3.3.6). Catalysed by acyl-CoA oxidase: MYMAC_006138.
(6Z,9Z,12Z,15Z,18Z)-Tetracosapentaenoyl-CoA => (2E,6Z,9Z,12Z,15Z,18Z)-Tetracosahexaenoyl-CoA. (6Z,9Z,12Z,15Z,18Z)-Tetracosapentaenoyl-CoA + Oxygen <=> (2E,6Z,9Z,12Z,15Z,18Z)-Tetracosahexaenoyl-CoA + Hydrogen peroxide (R07950, EC 1.3.3.6). Catalysed by acyl-CoA oxidase: MYMAC_006138.
Anthraniloyl-CoA <=> 2-Methylquinolin-4-ol. Anthraniloyl-CoA + 2 Malonyl-CoA <=> 2-Methylquinolin-4-ol + 3 CO2 + 3 CoA (R12049, EC 2.3.1.-). Catalysed by acyl carrier protein: MYMAC_004667, MYMAC_006328.
Indoleglycerol phosphate <=> Indole. Indoleglycerol phosphate <=> Indole + D-Glyceraldehyde 3-phosphate (R02340, EC 4.2.1.20). Catalysed by tryptophan synthase alpha chain: MYMAC_005851; tryptophan synthase beta chain: MYMAC_005850.
Acetate <=> Acetyl-CoA. ATP + Acetate + CoA <=> AMP + Diphosphate + Acetyl-CoA (R00235, EC 6.2.1.1). Catalysed by acetyl-CoA synthetase: MYMAC_002531.
5,10-Methylenetetrahydrofolate <=> 5-Methyltetrahydrofolate. 5-Methyltetrahydrofolate + NAD+ <=> 5,10-Methylenetetrahydrofolate + NADH + H+ (R07168, EC 1.5.1.54). Catalysed by methylenetetrahydrofolate reductase (NADH): MYMAC_002987.
L-4-Hydroxyphenylglycine + L-Arginine + L-Serine <=> Nocardicin G. 5 ATP + 3 L-4-Hydroxyphenylglycine + L-Arginine + L-Serine + H2O <=> 5 AMP + 5 Diphosphate + Nocardicin G + L-4-Hydroxyphenylglycyl-L-arginine (R10880). Catalysed by MbtH protein: MYMAC_003063.
Thiamin monophosphate <=> Thiamine. Thiamin monophosphate + H2O <=> Thiamine + Orthophosphate (R02135, EC 3.1.3.100). Catalysed by ribosome biogenesis GTPase / thiamine phosphate phosphatase: MYMAC_002246.
2-trans,6-trans-Farnesal <=> Farnesoic acid. 2-trans,6-trans-Farnesal + NAD+ + H2O <=> Farnesoic acid + NADH + H+ (R08146, EC 1.2.1.3). Catalysed by aldehyde dehydrogenase (NAD+): MYMAC_000637, MYMAC_000638, MYMAC_006686.
Nicotinate <=> 6-Hydroxynicotinate. Nicotinate + H2O + 2 Ferricytochrome <=> 6-Hydroxynicotinate + 2 Ferrocytochrome + 2 H+ (R09473, EC 1.17.2.1). Catalysed by nicotinate dehydrogenase subunit A: MYMAC_005836; nicotinate dehydrogenase subunit B: MYMAC_005837.
L-Threonine <=> 2-Oxobutanoate. L-Threonine <=> 2-Oxobutanoate + Ammonia (R00996, EC 4.3.1.19). Catalysed by threonine dehydratase: MYMAC_005653.
7,8-Dihydroneopterin 3'-triphosphate <=> 6-Pyruvoyltetrahydropterin. 7,8-Dihydroneopterin 3'-triphosphate <=> 6-Pyruvoyltetrahydropterin + Triphosphate (R04286, EC 4.2.3.12). Catalysed by 6-pyruvoyltetrahydropterin/6-carboxytetrahydropterin synthase: MYMAC_006563.
Lycopene <=> 1-Hydroxy-1,2-dihydrolycopene. Lycopene + H2O <=> 1-Hydroxy-1,2-dihydrolycopene (R07519, EC 4.2.1.131). Catalysed by carotenoid 1,2-hydratase: MYMAC_000922.
Anhydrorhodovibrin <=> Rhodovibrin. Anhydrorhodovibrin + H2O <=> Rhodovibrin (R07522, EC 4.2.1.131). Catalysed by carotenoid 1,2-hydratase: MYMAC_000922.
(2R)-3-Sulfolactate <=> 3-Sulfopyruvate. (2R)-3-Sulfolactate + NAD+ <=> 3-Sulfopyruvate + NADH + H+ (R07136, EC 1.1.1.37). Catalysed by malate dehydrogenase: MYMAC_003480.
N-Acetylornithine <=> L-Ornithine. N-Acetylornithine + H2O <=> Acetate + L-Ornithine (R00669, EC 3.5.1.16). Catalysed by acetylornithine deacetylase: MYMAC_001036, MYMAC_004988.
LysW-gamma-L-alpha-aminoadipyl 6-phosphate <=> LysW-gamma-L-alpha-aminoadipate 6-semialdehyde. LysW-gamma-L-alpha-aminoadipyl 6-phosphate + NADPH + H+ <=> LysW-gamma-L-alpha-aminoadipate 6-semialdehyde + NADP+ + Orthophosphate (R09777, EC 1.2.1.103). Catalysed by [amino group carrier protein]-6-phospho-L-2-aminoadipate/5-phospho-L-glutamate reductase: MYMAC_004992.
D-glycero-beta-D-manno-Heptose 7-phosphate <=> D-glycero-beta-D-manno-Heptose 1,7-bisphosphate. ATP + D-glycero-beta-D-manno-Heptose 7-phosphate <=> ADP + D-glycero-beta-D-manno-Heptose 1,7-bisphosphate (R05646, EC 2.7.1.167). Catalysed by D-glycero-beta-D-manno-heptose-7-phosphate kinase: MYMAC_004604.
D-glycero-beta-D-manno-Heptose 1-phosphate <=> ADP-D-glycero-beta-D-manno-heptose. ATP + D-glycero-beta-D-manno-Heptose 1-phosphate <=> Diphosphate + ADP-D-glycero-beta-D-manno-heptose (R05644, EC 2.7.7.70). Catalysed by D-glycero-beta-D-manno-heptose 1-phosphate adenylyltransferase: MYMAC_004603.
Propanoyl-CoA <=> Propenoyl-CoA. Electron-transferring flavoprotein + Propanoyl-CoA <=> Reduced electron-transferring flavoprotein + Propenoyl-CoA (R04432, EC 1.3.8.1). Catalysed by butyryl-CoA dehydrogenase: MYMAC_003740.
Propanoyl-CoA <=> Propenoyl-CoA. Propanoyl-CoA + Oxygen <=> Propenoyl-CoA + Hydrogen peroxide (R12356, EC 1.3.3.6). Catalysed by acyl-CoA oxidase: MYMAC_006138.
3-Oxopropanoate <=> Acetyl-CoA. 3-Oxopropanoate + CoA + NAD+ <=> Acetyl-CoA + CO2 + NADH + H+ (R00705, EC 1.2.1.18, 1.2.1.27). Catalysed by malonate-semialdehyde dehydrogenase (acetylating) / methylmalonate-semialdehyde dehydrogenase: MYMAC_000136.
3-Oxopropanoate <=> Acetyl-CoA. 3-Oxopropanoate + CoA + NADP+ <=> Acetyl-CoA + CO2 + NADPH + H+ (R00706, EC 1.2.1.18). Catalysed by malonate-semialdehyde dehydrogenase (acetylating) / methylmalonate-semialdehyde dehydrogenase: MYMAC_000136.
O-Phospho-L-homoserine <=> L-Threonine. O-Phospho-L-homoserine + H2O <=> L-Threonine + Orthophosphate (R01466, EC 4.2.3.1). Catalysed by threonine synthase: MYMAC_003362.
N-Acylsphingosine <=> Sphingosine. N-Acylsphingosine + H2O <=> Fatty acid + Sphingosine (R01494, EC 3.5.1.23). Catalysed by neutral ceramidase: MYMAC_000625.
LysW-L-glutamyl 5-phosphate <=> LysW-L-glutamate 5-semialdehyde. LysW-L-glutamyl 5-phosphate + NADPH + H+ <=> LysW-L-glutamate 5-semialdehyde + NADP+ + Orthophosphate (R10931, EC 1.2.1.106). Catalysed by [amino group carrier protein]-6-phospho-L-2-aminoadipate/5-phospho-L-glutamate reductase: MYMAC_004992.
Reduced FMN <=> FMN. Reduced FMN + NAD+ <=> FMN + NADH + H+ (R05705, EC 1.5.1.36). Catalysed by flavin reductase (NADH): MYMAC_004724.
4'-Dephosphorylated 1-PEtN-KDO-lipid A <=> H. pylori KDO-lipid A. 4'-Dephosphorylated 1-PEtN-KDO-lipid A + H2O <=> H. pylori KDO-lipid A + (R)-3-(Tetradecanoyloxy)hexadecanoic acid (R12204, EC 3.1.1.-). Catalysed by lipid A 3-O-deacylase: MYMAC_003750.
L-Arginine <=> N2-Succinyl-L-arginine. Succinyl-CoA + L-Arginine <=> CoA + N2-Succinyl-L-arginine (R00832, EC 2.3.1.109). Catalysed by arginine N-succinyltransferase: MYMAC_006157.
N2-Succinyl-L-arginine <=> N2-Succinyl-L-ornithine. N2-Succinyl-L-arginine + 2 H2O <=> N2-Succinyl-L-ornithine + CO2 + 2 Ammonia (R04189, EC 3.5.3.23). Catalysed by succinylarginine dihydrolase: MYMAC_001089.
L-Serine <=> Pyruvate. L-Serine <=> Pyruvate + Ammonia (R00220, EC 4.3.1.17, 4.3.1.19). Catalysed by L-serine dehydratase: MYMAC_005929; threonine dehydratase: MYMAC_005653.
3-Aminopropanal <=> beta-Alanine. 3-Aminopropanal + NAD+ + H2O <=> beta-Alanine + NADH + H+ (R00904, EC 1.2.1.3). Catalysed by aldehyde dehydrogenase (NAD+): MYMAC_000637, MYMAC_000638, MYMAC_006686.
8-Amino-7-(carboxyamino)nonanoate <=> Dethiobiotin. 8-Amino-7-(carboxyamino)nonanoate + ATP <=> Dethiobiotin + ADP + Orthophosphate (R12934, EC 6.3.3.3). Catalysed by dethiobiotin synthetase: MYMAC_001261.
CDP-3,6-dideoxy-D-glucose <=> CDP-3,6-dideoxy-D-mannose (R04266, EC 5.1.3.10). Catalysed by CDP-paratose 2-epimerase: MYMAC_001762.
UDP-N-acetyl-alpha-D-glucosamine <=> UDP-N-acetyl-2-amino-2-deoxy-D-glucuronate. UDP-N-acetyl-alpha-D-glucosamine + 2 NAD+ + H2O <=> UDP-N-acetyl-2-amino-2-deoxy-D-glucuronate + 2 NADH + 2 H+ (R00421, EC 1.1.1.136). Catalysed by UDP-N-acetyl-D-glucosamine dehydrogenase: MYMAC_002652.
Decaprenol phosphate + UDP-N-acetyl-D-glucosamine <=> GlcNAc-pyrophosphoryldecaprenol. UDP-N-acetyl-D-glucosamine + Decaprenol phosphate <=> UMP + GlcNAc-pyrophosphoryldecaprenol (R12075, EC 2.7.8.35). Catalysed by UDP-GlcNAc:undecaprenyl-phosphate/decaprenyl-phosphate GlcNAc-1-phosphate transferase: MYMAC_001066.
gamma-Carotene <=> 1'-Hydroxy-gamma-carotene. gamma-Carotene + H2O <=> 1'-Hydroxy-gamma-carotene (R07516, EC 4.2.1.131). Catalysed by carotenoid 1,2-hydratase: MYMAC_000922.
1D-myo-Inositol 3-phosphate <=> myo-Inositol. 1D-myo-Inositol 3-phosphate + H2O <=> myo-Inositol + Orthophosphate (R01187, EC 3.1.3.25). Catalysed by myo-inositol-1(or 4)-monophosphatase: MYMAC_001969.
N4-Acetylaminobutanal <=> 4-Acetamidobutanoate. N4-Acetylaminobutanal + NAD+ + H2O <=> 4-Acetamidobutanoate + NADH + H+ (R05050, EC 1.2.1.3). Catalysed by aldehyde dehydrogenase (NAD+): MYMAC_000637, MYMAC_000638, MYMAC_006686.
L-Glutamate <=> L-Glutamyl 5-phosphate. ATP + L-Glutamate <=> ADP + L-Glutamyl 5-phosphate (R00239, EC 2.7.2.11). Catalysed by glutamate 5-kinase: MYMAC_001350.
UDP-alpha-D-galactose <=> UDP-glucose. UDP-glucose <=> UDP-alpha-D-galactose (R00291, EC 5.1.3.2). Catalysed by UDP-glucose 4-epimerase: MYMAC_001717, MYMAC_002002, MYMAC_003449, MYMAC_003937.
2-Oxo-2,3-dihydrofuran-5-acetate <=> 3-Oxoadipate. 2-Oxo-2,3-dihydrofuran-5-acetate + H2O <=> 3-Oxoadipate (R02991, EC 3.1.1.24). Catalysed by 3-oxoadipate enol-lactonase: MYMAC_000135, MYMAC_006937, MYMAC_007028.
2,5-Dioxopentanoate <=> 2-Oxoglutarate. 2,5-Dioxopentanoate + NADP+ + H2O <=> 2-Oxoglutarate + NADPH + H+ (R00264, EC 1.2.1.3). Catalysed by aldehyde dehydrogenase (NAD+): MYMAC_000637, MYMAC_000638, MYMAC_006686.
L-Ornithine <=> L-Glutamate 5-semialdehyde. L-Ornithine + 2-Oxoglutarate <=> L-Glutamate 5-semialdehyde + L-Glutamate (R00667, EC 2.6.1.13). Catalysed by ornithine--oxo-acid transaminase: MYMAC_007097.
beta-Carotene <=> Echinenone. beta-Carotene + 2 Reduced acceptor + 2 Oxygen <=> Echinenone + 2 Acceptor + 3 H2O (R05345, EC 1.14.99.63). Catalysed by beta-carotene/zeaxanthin 4-ketolase: MYMAC_005830.
Echinenone <=> Canthaxanthin. Echinenone + 2 Reduced acceptor + 2 Oxygen <=> Canthaxanthin + 2 Acceptor + 3 H2O (R07563, EC 1.14.99.63). Catalysed by beta-carotene/zeaxanthin 4-ketolase: MYMAC_005830.
N-Acetylmuramate <=> N-Acetylmuramic acid alpha-1-phosphate. N-Acetylmuramate + ATP <=> N-Acetylmuramic acid alpha-1-phosphate + ADP (R11024, EC 2.7.1.221). Catalysed by N-acetylmuramate 1-kinase: MYMAC_002096.
Prephenate <=> Phenylpyruvate. Prephenate <=> Phenylpyruvate + H2O + CO2 (R01373, EC 4.2.1.51). Catalysed by prephenate dehydratase: MYMAC_003176; chorismate mutase / prephenate dehydratase: MYMAC_003177.
Phenylpyruvate <=> L-Phenylalanine. L-Phenylalanine + 2-Oxoglutarate <=> Phenylpyruvate + L-Glutamate (R00694, EC 2.6.1.1, 2.6.1.9). Catalysed by aspartate aminotransferase: MYMAC_000545, MYMAC_003338; histidinol-phosphate aminotransferase: MYMAC_003947, MYMAC_004138.
Succinate semialdehyde <=> Succinate. Succinate semialdehyde + NAD+ + H2O <=> Succinate + NADH + H+ (R00713, EC 1.2.1.16). Catalysed by succinate-semialdehyde dehydrogenase / glutarate-semialdehyde dehydrogenase: MYMAC_000618.
Succinate semialdehyde <=> Succinate. Succinate semialdehyde + NADP+ + H2O <=> Succinate + NADPH + H+ (R00714, EC 1.2.1.16, 1.2.1.79). Catalysed by succinate-semialdehyde dehydrogenase / glutarate-semialdehyde dehydrogenase: MYMAC_000618.
alpha-D-Glucose 6-phosphate <=> D-Glucose 1-phosphate. D-Glucose 1-phosphate <=> alpha-D-Glucose 6-phosphate (R00959, EC 5.4.2.2). Catalysed by phosphoglucomutase: MYMAC_004781; phosphomannomutase / phosphoglucomutase: MYMAC_006206.
L-Arogenate <=> L-Phenylalanine. L-Arogenate <=> L-Phenylalanine + H2O + CO2 (R00691, EC 4.2.1.51). Catalysed by prephenate dehydratase: MYMAC_003176; chorismate mutase / prephenate dehydratase: MYMAC_003177.
N-Acylsphingosine <=> Glucosylceramide. UDP-glucose + N-Acylsphingosine <=> UDP + Glucosylceramide (R01497, EC 2.4.1.80). Catalysed by ceramide glucosyltransferase: MYMAC_000923, MYMAC_004689.
Sphingosine 1-phosphate <=> Ethanolamine phosphate. Sphingosine 1-phosphate <=> Ethanolamine phosphate + Hexadecenal (R06516, EC 4.1.2.27). Catalysed by sphinganine-1-phosphate aldolase: MYMAC_002834, MYMAC_004916.
Thiosulfate <=> Tetrathionate. 2 Thiosulfate + 2 Ferricytochrome c <=> Tetrathionate + 2 Ferrocytochrome c (R00029, EC 1.8.2.2). Catalysed by thiosulfate dehydrogenase: MYMAC_006749.
UDP-N-acetyl-alpha-D-glucosamine <=> UDP-N-acetyl-D-mannosamine (R00420, EC 5.1.3.14). Catalysed by UDP-N-acetylglucosamine 2-epimerase (non-hydrolysing): MYMAC_001133.
Hexadecanoic acid <=> Palmitoyl-CoA. ATP + Hexadecanoic acid + CoA <=> AMP + Palmitoyl-CoA + Diphosphate (R01280, EC 6.2.1.3). Catalysed by long-chain-fatty-acid---CoA ligase: MYMAC_001644, MYMAC_002498, MYMAC_002908, MYMAC_003459.
Ubiquinone + NADH + H+ => Ubiquinol + NAD+. Ubiquinone + NADH + H+ + 4 H+ <=> Ubiquinol + NAD+ + 4 H+ (R11945, EC 7.1.1.2). Catalysed by NADH-quinone oxidoreductase subunit A: MYMAC_002696; NADH-quinone oxidoreductase subunit B: MYMAC_002695; NADH-quinone oxidoreductase subunit C: MYMAC_002693; NADH-quinone oxidoreductase subunit D: MYMAC_002692; NADH-quinone oxidoreductase subunit E: MYMAC_001117; NADH-quinone oxidoreductase subunit F: MYMAC_001116; NADH-quinone oxidoreductase subunit G: MYMAC_002691; NADH-quinone oxidoreductase subunit H: MYMAC_002690; NADH-quinone oxidoreductase subunit I: MYMAC_002689; NADH-quinone oxidoreductase subunit J: MYMAC_001115; NADH-quinone oxidoreductase subunit K: MYMAC_001114; NADH-quinone oxidoreductase subunit L: MYMAC_001113; NADH-quinone oxidoreductase subunit M: MYMAC_001112; NADH-quinone oxidoreductase subunit N: MYMAC_001111.
D-Ribose 5-phosphate <=> 5-Phospho-alpha-D-ribose 1-diphosphate. ATP + D-Ribose 5-phosphate <=> AMP + 5-Phospho-alpha-D-ribose 1-diphosphate (R01049, EC 2.7.6.1). Catalysed by ribose-phosphate pyrophosphokinase: MYMAC_004962, MYMAC_006854.
Thiosulfate <=> Sulfate. Thiosulfate + 5 H2O + 8 Ferricytochrome c <=> 2 Sulfate + 8 Ferrocytochrome c + 10 H+ (R10151). Catalysed by S-sulfosulfanyl-L-cysteine sulfohydrolase: MYMAC_003370.
Plastoquinol + Oxidized plastocyanin => Plastoquinone + Reduced plastocyanin. Plastoquinol + 2 Oxidized plastocyanin + 2 H+ <=> Plastoquinone + 2 Reduced plastocyanin + 4 H+ (R03817, EC 7.1.1.6). Catalysed by cytochrome b6-f complex iron-sulfur subunit: MYMAC_006267.
2-Oxoadipate <=> Glutaryl-CoA. 2-Oxoadipate + CoA + NAD+ <=> Glutaryl-CoA + CO2 + NADH + H+ (R01933, EC 1.2.1.-). Catalysed by dihydrolipoyl dehydrogenase: MYMAC_004129; 2-oxoglutarate dehydrogenase E2 component (dihydrolipoamide succinyltransferase): MYMAC_005817.
Malonyl-[acyl-carrier protein] + Hexadecanoyl-[acp] <=> 3-Oxostearoyl-[acp]. Hexadecanoyl-[acp] + Malonyl-[acyl-carrier protein] <=> 3-Oxostearoyl-[acp] + Acyl-carrier protein + CO2 (R07762, EC 2.3.1.179, 2.3.1.41). Catalysed by 3-oxoacyl-[acyl-carrier-protein] synthase I: MYMAC_000089, MYMAC_000273, MYMAC_000834, MYMAC_006304, MYMAC_006647, MYMAC_006703, MYMAC_006932, MYMAC_007172; 3-oxoacyl-[acyl-carrier-protein] synthase II: MYMAC_004219, MYMAC_004666, MYMAC_005647.
3-Oxostearoyl-[acp] <=> (3R)-3-Hydroxyoctadecanoyl-[acyl-carrier protein]. 3-Oxostearoyl-[acp] + NADPH + H+ <=> (3R)-3-Hydroxyoctadecanoyl-[acyl-carrier protein] + NADP+ (R07763, EC 1.1.1.100). Catalysed by 3-oxoacyl-[acyl-carrier protein] reductase: MYMAC_000220, MYMAC_000937, MYMAC_004291, MYMAC_004668, MYMAC_006946.
(3R)-3-Hydroxyoctadecanoyl-[acyl-carrier protein] <=> (2E)-Octadecenoyl-[acp]. (3R)-3-Hydroxyoctadecanoyl-[acyl-carrier protein] <=> (2E)-Octadecenoyl-[acp] + H2O (R07764, EC 2.3.1.-, 4.2.1.-). Catalysed by 3-hydroxyacyl-[acyl-carrier-protein] dehydratase: MYMAC_004623.
Retinol <=> Retinal. Retinol + NAD+ <=> Retinal + NADH + H+ (R02124, EC 1.1.1.1). Catalysed by S-(hydroxymethyl)glutathione dehydrogenase / alcohol dehydrogenase: MYMAC_006795; alcohol dehydrogenase, propanol-preferring: MYMAC_000498.
Zeaxanthin <=> Adonixanthin. Zeaxanthin + 2 Reduced acceptor + 2 Oxygen <=> Adonixanthin + 2 Acceptor + 3 H2O (R07571, EC 1.14.99.64). Catalysed by beta-carotene/zeaxanthin 4-ketolase: MYMAC_005830.
Adonixanthin <=> Astaxanthin. Adonixanthin + 2 Reduced acceptor + 2 Oxygen <=> Astaxanthin + 2 Acceptor + 3 H2O (R07573, EC 1.14.99.64). Catalysed by beta-carotene/zeaxanthin 4-ketolase: MYMAC_005830.
CoA <=> Acyl-carrier protein. CoA + Apo-[acyl-carrier protein] <=> Adenosine 3',5'-bisphosphate + Acyl-carrier protein (R01625, EC 2.7.8.7, 2.7.8.-). Catalysed by holo-[acyl-carrier protein] synthase: MYMAC_004272; 4'-phosphopantetheinyl transferase: MYMAC_003425.
Pantetheine 4'-phosphate <=> Dephospho-CoA. Dephospho-CoA + H2O <=> Pantetheine 4'-phosphate + AMP (R03036, EC 3.6.1.9). Catalysed by nucleoside triphosphate diphosphatase: MYMAC_004639.
